# De Novo Triacylglycerol Biosynthesis TG(8:0/i-19:0/18:0) (PW163992)

Organism: Bos taurus
Category: Metabolic
Propagated by homology from PW038630

## Reactions among these elements
1. Dihydroxyacetone phosphate + NADH => Glycerol 3-phosphate + NAD; catalyst: Glycerol-3-phosphate dehydrogenase [NAD(+)], cytoplasmic (GPD1)
2. Octanoyl-CoA + Glycerol 3-phosphate => Coenzyme A + LysoPA(8:0/0:0); catalyst: Glycerol-3-phosphate acyltransferase (GNPAT)
3. LysoPA(8:0/0:0) + Isononadecanoyl-CoA => Coenzyme A + PA(8:0/i-19:0); catalyst: 1-Acyl-sn-glycerol-3-phosphate acyltransferase (AGPAT1)
4. PA(8:0/i-19:0) + Water => DG(8:0/i-19:0/0:0) + Phosphate; catalyst: Phosphatidate phosphatase
5. DG(8:0/i-19:0/0:0) + Stearoyl-CoA => TG(8:0/i-19:0/18:0) + Coenzyme A; catalyst: Diacylglycerol O-acyltransferase

## Proteins
Glycerol-3-phosphate dehydrogenase [NAD(+)], cytoplasmic (GPD1, Q5EA88)

## Metabolites
Coenzyme A; DG(8:0/i-19:0/0:0); Dihydroxyacetone phosphate; Glycerol 3-phosphate; Hydrogen Ion; Isononadecanoyl-CoA; LysoPA(8:0/0:0); NAD; NADH; Octanoyl-CoA; PA(8:0/i-19:0); Phosphate; Stearoyl-CoA; TG(8:0/i-19:0/18:0); Water

## Description
A triglyceride (TG, triacylglycerol, TAG, or triacylglyceride) is an ester derived from glycerol and three fatty acids. Triglycerides are the main constituents of body fat in humans and other animals, as well as vegetable fat. They are also present in the blood to enable the bidirectional transference of adipose fat and blood glucose from the liver, and are a major component of human skin oils. (Wikipedia) De novo biosynthesis of triglycerides is also known as the phosphatidic acid pathway, and it is mainly associated with the liver and adipose tissue. All membrane-localized enzymes are coloured dark green in the image. First, dihydroxyacetone phosphate (or glycerone phosphate) from glycolysis is used by the cytosolic enzyme glycerol-3-phosphate dehydrogenase [NAD(+)] to synthesize sn-glycerol 3-phosphate. Second, the mitochondrial outer membrane enzyme glycerol-3-phosphate acyltransferase esterifies an acyl-group to the sn-1 position of sn-glycerol 3-phosphate to form 1-acyl-sn-glycerol 3-phosphate (lysophosphatidic acid or LPA). The next three steps are localized to the endoplasmic reticulum membrane. The enzyme 1-acyl-sn-glycerol-3-phosphate acyltransferase converts LPA into phosphatidic acid (1,2-diacyl-sn-glycerol 3-phosphate) by esterifying an acyl-group to the sn-2 position of the glycerol backbone. Next, magnesium-dependent phosphatidate phosphatase catalyzes the conversion of phosphatidic acid into diacylglycerol. Last, the enzyme diacylglycerol O-acyltransferase synthesizes triacylglycerol from diacylglycerol and a fatty acyl-CoA.